One subsystem of Path2Models BMID000000140444, a genome-scale metabolic model of Haloterrigena turkmenica (strain ATCC 51198 / DSM 5511 / NCIMB 13204 / VKM B-1734): 4 reactions and 8 genes.
The model assigns no subsystems; reactions are grouped by the KEGG pathway of their KEGG reaction, so a group may be only a fragment of its pathway. Arrows are two-way because the pipeline did not curate directions.

1. R07762, EC 2.3.1.179, 2.3.1.199, 2.3.1.41
   CO(2) + 3-Oxostearoyl-[acp] + holo-[acyl-carrier protein] ⇌ carboxyacetyl-[acyl-carrier protein] + palmitoyl-[acyl-carrier protein]  (intracellular)
   Genes: HTUR_RS20275

2. R07763, EC 1.1.1.100
   H(+) + 3-Oxostearoyl-[acp] + NADPH ⇌ 3-Hydroxyoctadecanoyl-[acp] + NADP(+)  (intracellular)
   Genes: HTUR_RS04935 or HTUR_RS07465 or HTUR_RS12110 or HTUR_RS16065 or HTUR_RS20245

3. R07759, EC 1.1.1.-, 1.1.1.211, 1.1.1.330
   H(+) + 3-oxooctadecanoyl-CoA(4-) + NADPH ⇌ 3-hydroxyoctadecanoyl-CoA(4-) + NADP(+)  (intracellular)
   Genes: HTUR_RS04935 or HTUR_RS07465 or HTUR_RS12110 or HTUR_RS16065 or HTUR_RS20245

4. Palmitoyl-CoA hydrolase, EC 3.1.2.2, 3.1.2.22
   H2O + palmitoyl-CoA ⇌ H(+) + palmitate + CoA  (intracellular)
   Genes: HTUR_RS01850 or HTUR_RS07895

Subsystem: Biosynthesis of unsaturated fatty acids